# Biosynthesis of nucleotide sugars - Klebsiella pneumoniae subsp. pneumoniae KPNIH10
KEGG pathway kpc01250
Organism: Klebsiella pneumoniae subsp. pneumoniae KPNIH10 (Prokaryotes > Bacteria > Enterobacteria > Klebsiella)
Derived from the reference map by orthology, which does not show that the pathway is active here.
Class: Pathway map

UDP-MurNAc biosynthesis, Fru-6P => UDP-MurNAc (module M00995, complete in this genome):
1. D-Fructose 6-phosphate => D-Glucosamine 6-phosphate. L-Glutamine + D-Fructose 6-phosphate <=> L-Glutamate + D-Glucosamine 6-phosphate (R00768, EC 2.6.1.16). Catalysed by glutamine---fructose-6-phosphate transaminase (isomerizing): KPNIH10_26320.
2. D-Glucosamine 6-phosphate => alpha-D-Glucosamine 1-phosphate. alpha-D-Glucosamine 1-phosphate <=> D-Glucosamine 6-phosphate (R02060, EC 5.4.2.10). Catalysed by phosphoglucosamine mutase: glmM (KPNIH10_23515).
3. alpha-D-Glucosamine 1-phosphate => N-Acetyl-alpha-D-glucosamine 1-phosphate. Acetyl-CoA + alpha-D-Glucosamine 1-phosphate <=> CoA + N-Acetyl-alpha-D-glucosamine 1-phosphate (R05332, EC 2.3.1.157). Catalysed by bifunctional UDP-N-acetylglucosamine pyrophosphorylase / glucosamine-1-phosphate N-acetyltransferase: glmU (KPNIH10_26325).
4. N-Acetyl-alpha-D-glucosamine 1-phosphate => UDP-N-acetyl-alpha-D-glucosamine. UTP + N-Acetyl-alpha-D-glucosamine 1-phosphate <=> Diphosphate + UDP-N-acetyl-alpha-D-glucosamine (R00416, EC 2.7.7.23). Catalysed by bifunctional UDP-N-acetylglucosamine pyrophosphorylase / glucosamine-1-phosphate N-acetyltransferase: glmU.
5. UDP-N-acetyl-alpha-D-glucosamine => UDP-N-acetyl-3-(1-carboxyvinyl)-D-glucosamine. Phosphoenolpyruvate + UDP-N-acetyl-alpha-D-glucosamine <=> UDP-N-acetyl-3-(1-carboxyvinyl)-D-glucosamine + Orthophosphate (R00660, EC 2.5.1.7). Catalysed by UDP-N-acetylglucosamine 1-carboxyvinyltransferase: KPNIH10_23580.
6. UDP-N-acetyl-3-(1-carboxyvinyl)-D-glucosamine => UDP-N-acetylmuramate. UDP-N-acetylmuramate + NAD+ <=> UDP-N-acetyl-3-(1-carboxyvinyl)-D-glucosamine + NADH + H+ (R03191, EC 1.3.1.98). Catalysed by UDP-N-acetylmuramate dehydrogenase: murB (KPNIH10_01035). Alternatively: UDP-N-acetylmuramate + NADP+ <=> UDP-N-acetyl-3-(1-carboxyvinyl)-D-glucosamine + NADPH + H+ (R03192, EC 1.3.1.98). Catalysed by UDP-N-acetylmuramate dehydrogenase: murB.

ADP-LDmanHep biosynthesis, sedoheptulose-7P => ADP-LDmanHep (module M00064, complete in this genome):
1. Sedoheptulose 7-phosphate <=> D-glycero-beta-D-manno-Heptose 7-phosphate (R05645, EC 5.3.1.28). Catalysed by D-sedoheptulose 7-phosphate isomerase: gmhA (KPNIH10_04835).
2. D-glycero-beta-D-manno-Heptose 7-phosphate => D-glycero-beta-D-manno-Heptose 1,7-bisphosphate. ATP + D-glycero-beta-D-manno-Heptose 7-phosphate <=> ADP + D-glycero-beta-D-manno-Heptose 1,7-bisphosphate (R05646, EC 2.7.1.167). Catalysed by D-beta-D-heptose 7-phosphate kinase / D-beta-D-heptose 1-phosphate adenosyltransferase: KPNIH10_22835.
3. D-glycero-beta-D-manno-Heptose 1,7-bisphosphate => D-glycero-beta-D-manno-Heptose 1-phosphate. D-glycero-beta-D-manno-Heptose 1,7-bisphosphate + H2O <=> D-glycero-beta-D-manno-Heptose 1-phosphate + Orthophosphate (R05647, EC 3.1.3.82). Catalysed by D-glycero-D-manno-heptose 1,7-bisphosphate phosphatase: KPNIH10_04720.
4. D-glycero-beta-D-manno-Heptose 1-phosphate => ADP-D-glycero-beta-D-manno-heptose. ATP + D-glycero-beta-D-manno-Heptose 1-phosphate <=> Diphosphate + ADP-D-glycero-beta-D-manno-heptose (R05644, EC 2.7.7.70). Catalysed by D-beta-D-heptose 7-phosphate kinase / D-beta-D-heptose 1-phosphate adenosyltransferase: KPNIH10_22835.
5. ADP-D-glycero-beta-D-manno-heptose <=> ADP-L-glycero-beta-D-manno-heptose (R05176, EC 5.1.3.20). Catalysed by ADP-L-glycero-D-manno-heptose 6-epimerase: rfaD (KPNIH10_25495).

CMP-KDO biosynthesis, ribulose-5P => CMP-KDO (module M00063, complete in this genome):
1. D-Ribulose 5-phosphate => D-Arabinose 5-phosphate. D-Arabinose 5-phosphate <=> D-Ribulose 5-phosphate (R01530, EC 5.3.1.13). Catalysed by arabinose-5-phosphate isomerase: KPNIH10_23620.
2. D-Arabinose 5-phosphate => 3-Deoxy-D-manno-octulosonate 8-phosphate. 3-Deoxy-D-manno-octulosonate 8-phosphate + Orthophosphate <=> Phosphoenolpyruvate + D-Arabinose 5-phosphate + H2O (R03254, EC 2.5.1.55). Catalysed by 2-dehydro-3-deoxyphosphooctonate aldolase (KDO 8-P synthase): KPNIH10_15885.
3. 3-Deoxy-D-manno-octulosonate 8-phosphate => 3-Deoxy-D-manno-octulosonate. 3-Deoxy-D-manno-octulosonate 8-phosphate + H2O <=> 3-Deoxy-D-manno-octulosonate + Orthophosphate (R03350, EC 3.1.3.45). Catalysed by 3-deoxy-D-manno-octulosonate 8-phosphate phosphatase (KDO 8-P phosphatase): KPNIH10_23625.
4. 3-Deoxy-D-manno-octulosonate => CMP-3-deoxy-D-manno-octulosonate. CTP + 3-Deoxy-D-manno-octulosonate <=> Diphosphate + CMP-3-deoxy-D-manno-octulosonate (R03351, EC 2.7.7.38). Catalysed by 3-deoxy-manno-octulosonate cytidylyltransferase (CMP-KDO synthetase): KPNIH10_09160.

Und-P-alpha-L-Ara4N biosynthesis, UDP-Glc => UDP-L-Ara4FN => Und-P-alpha-L-Ara4N (module M00761, complete in this genome):
1. UDP-glucose => UDP-glucuronate. UDP-glucose + H2O + 2 NAD+ <=> UDP-glucuronate + 2 NADH + 2 H+ (R00286, EC 1.1.1.22). Catalysed by UDPglucose 6-dehydrogenase: KPNIH10_17390.
2. UDP-glucuronate => UDP-L-Ara4O. UDP-glucuronate + NAD+ <=> UDP-L-Ara4O + CO2 + NADH + H+ (R07658, EC 1.1.1.305). Catalysed by UDP-4-amino-4-deoxy-L-arabinose formyltransferase / UDP-glucuronic acid dehydrogenase (UDP-4-keto-hexauronic acid decarboxylating): KPNIH10_24885.
3. UDP-L-Ara4O => UDP-L-Ara4N. UDP-L-Ara4O + L-Glutamate <=> UDP-L-Ara4N + 2-Oxoglutarate (R07659, EC 2.6.1.87). Catalysed by UDP-4-amino-4-deoxy-L-arabinose-oxoglutarate aminotransferase: KPNIH10_24895.
4. UDP-L-Ara4N => UDP-L-Ara4FN. 10-Formyltetrahydrofolate + UDP-L-Ara4N <=> Tetrahydrofolate + UDP-L-Ara4FN (R07660, EC 2.1.2.13). Catalysed by UDP-4-amino-4-deoxy-L-arabinose formyltransferase / UDP-glucuronic acid dehydrogenase (UDP-4-keto-hexauronic acid decarboxylating): KPNIH10_24885.
5. UDP-L-Ara4FN => Undecaprenyl phosphate alpha-L-Ara4FN. UDP-L-Ara4FN + di-trans,poly-cis-Undecaprenyl phosphate <=> Undecaprenyl phosphate alpha-L-Ara4FN + UDP (R07661, EC 2.4.2.53). Catalysed by undecaprenyl-phosphate 4-deoxy-4-formamido-L-arabinose transferase: KPNIH10_24890.
6. Undecaprenyl phosphate alpha-L-Ara4FN => Undecaprenyl phosphate alpha-L-Ara4N. Undecaprenyl phosphate alpha-L-Ara4FN + H2O <=> Undecaprenyl phosphate alpha-L-Ara4N + Formate (R07662, EC 3.5.1.-). Catalysed by undecaprenyl phosphate-alpha-L-ara4FN deformylase: KPNIH10_24880.

dTDP-L-Rha biosynthesis, Glc-1P => dTDP-L-Rha (module M00793, complete in this genome):
1. D-Glucose 1-phosphate => dTDP-glucose. dTTP + D-Glucose 1-phosphate <=> Diphosphate + dTDP-glucose (R02328, EC 2.7.7.24). Catalysed by glucose-1-phosphate thymidylyltransferase: KPNIH10_00725, KPNIH10_17405.
2. dTDP-glucose => dTDP-4-oxo-6-deoxy-D-glucose. dTDP-glucose <=> dTDP-4-oxo-6-deoxy-D-glucose + H2O (R06513, EC 4.2.1.46). Catalysed by dTDP-glucose 4,6-dehydratase: KPNIH10_00720, KPNIH10_17410.
3. dTDP-4-oxo-6-deoxy-D-glucose <=> dTDP-4-dehydro-beta-L-rhamnose (R06514, EC 5.1.3.13). Catalysed by dTDP-4-dehydrorhamnose 3,5-epimerase: KPNIH10_17395.
4. dTDP-4-dehydro-beta-L-rhamnose => dTDP-L-rhamnose. dTDP-L-rhamnose + NADP+ <=> dTDP-4-dehydro-beta-L-rhamnose + NADPH + H+ (R02777, EC 1.1.1.133). Catalysed by dTDP-4-dehydrorhamnose reductase: KPNIH10_17400.

dTDP-D-Fuc4NAc biosynthesis, Glc-1P => dTDP-D-Fuc4NAc (module M01025, complete in this genome):
1. D-Glucose 1-phosphate => dTDP-glucose. Reaction R02328 (KPNIH10_00725, KPNIH10_17405), as in step 1 of module M00793.
2. dTDP-glucose => dTDP-4-oxo-6-deoxy-D-glucose. Reaction R06513 (KPNIH10_00720, KPNIH10_17410), as in step 2 of module M00793.
3. dTDP-4-oxo-6-deoxy-D-glucose => dTDP-4-amino-4,6-dideoxy-D-galactose. dTDP-4-amino-4,6-dideoxy-D-galactose + 2-Oxoglutarate <=> dTDP-4-oxo-6-deoxy-D-glucose + L-Glutamate (R04438, EC 2.6.1.59). Catalysed by dTDP-4-amino-4,6-dideoxygalactose transaminase: KPNIH10_00735.
4. dTDP-4-amino-4,6-dideoxy-D-galactose => dTDP-4-acetamido-4,6-dideoxy-alpha-D-galactose. Acetyl-CoA + dTDP-4-amino-4,6-dideoxy-D-galactose <=> CoA + dTDP-4-acetamido-4,6-dideoxy-alpha-D-galactose (R10142, EC 2.3.1.210). Catalysed by dTDP-4-amino-4,6-dideoxy-D-galactose acyltransferase: KPNIH10_00730.

UDP-Glc biosynthesis, Glc => UDP-Glc (module M00549, complete in this genome):
1. alpha-D-Glucose => alpha-D-Glucose 6-phosphate. ATP + alpha-D-Glucose <=> ADP + alpha-D-Glucose 6-phosphate (R01786, EC 2.7.1.2). Catalysed by glucokinase: glk (KPNIH10_18575).
2. alpha-D-Glucose 6-phosphate => D-Glucose 1-phosphate. D-Glucose 1-phosphate <=> alpha-D-Glucose 6-phosphate (R00959, EC 5.4.2.2). Catalysed by phosphoglucomutase: KPNIH10_07730.
3. D-Glucose 1-phosphate => UDP-glucose. UTP + D-Glucose 1-phosphate <=> Diphosphate + UDP-glucose (R00289, EC 2.7.7.9). Catalysed by UTP--glucose-1-phosphate uridylyltransferase: KPNIH10_15745, KPNIH10_17455.

UDP-Gal biosynthesis, Gal => UDP-Gal (module M00554, complete in this genome):
1. alpha-D-Galactose => alpha-D-Galactose 1-phosphate. ATP + alpha-D-Galactose <=> ADP + alpha-D-Galactose 1-phosphate (R01092, EC 2.7.1.6). Catalysed by galactokinase: KPNIH10_08000.
2. alpha-D-Galactose 1-phosphate => UDP-alpha-D-galactose. UDP-glucose + alpha-D-Galactose 1-phosphate <=> D-Glucose 1-phosphate + UDP-alpha-D-galactose (R00955, EC 2.7.7.12). Catalysed by UDPglucose--hexose-1-phosphate uridylyltransferase: KPNIH10_08005.

UDP-ManNAcA biosynthesis, UDP-GlcNAc => UDP-ManNAcA (module M01014, complete in this genome):
1. UDP-N-acetyl-alpha-D-glucosamine <=> UDP-N-acetyl-D-mannosamine (R00420, EC 5.1.3.14). Catalysed by UDP-N-acetylglucosamine 2-epimerase (non-hydrolysing): KPNIH10_00710.
2. UDP-N-acetyl-D-mannosamine => UDP-N-acetyl-D-mannosaminouronate. UDP-N-acetyl-D-mannosamine + 2 NAD+ + H2O <=> UDP-N-acetyl-D-mannosaminouronate + 2 NADH + 2 H+ (R03317, EC 1.1.1.336). Catalysed by UDP-N-acetyl-D-mannosaminuronic acid dehydrogenase: wecC (KPNIH10_00715).

GDP-DDmanHep biosynthesis, sedoheptulose-7P => GDP-DDmanHep (module M01028, partly present):
1. Sedoheptulose 7-phosphate <=> D-glycero-alpha-D-manno-Heptose 7-phosphate (R09769, EC 5.3.1.28). Catalysed by D-sedoheptulose 7-phosphate isomerase: gmhA.
2. D-glycero-alpha-D-manno-Heptose 7-phosphate => D-glycero-alpha-D-manno-Heptose 1,7-bisphosphate. Reaction R09770. No gene is listed for this step.
3. D-glycero-alpha-D-manno-Heptose 1,7-bisphosphate => D-glycero-alpha-D-manno-Heptose 1-phosphate. D-glycero-alpha-D-manno-Heptose 1,7-bisphosphate + H2O <=> D-glycero-alpha-D-manno-Heptose 1-phosphate + Orthophosphate (R09771, EC 3.1.3.83). Catalysed by D-glycero-D-manno-heptose 1,7-bisphosphate phosphatase: KPNIH10_04720.
4. D-glycero-alpha-D-manno-Heptose 1-phosphate => GDP-D-glycero-alpha-D-manno-heptose. Reaction R09772. No gene is listed for this step.

Further reactions:
- D-Fructose 6-phosphate <=> D-Mannose 6-phosphate. D-Mannose 6-phosphate <=> D-Fructose 6-phosphate (R00772, EC 5.3.1.8). Catalysed by mannose-6-phosphate isomerase: KPNIH10_12100.
- 1,6-Anhydro-N-acetyl-beta-muramate => N-Acetylmuramic acid 6-phosphate. ATP + 1,6-Anhydro-N-acetyl-beta-muramate + H2O <=> ADP + N-Acetylmuramic acid 6-phosphate (R12755, EC 2.7.1.170). Catalysed by anhydro-N-acetylmuramic acid kinase: anmK (KPNIH10_14600).
- UDP-glucuronate <=> UDP-D-galacturonate (R01385, EC 5.1.3.6). Catalysed by UDP-glucuronate 4-epimerase: KPNIH10_17365, KPNIH10_17385.
- UDP-glucose <=> UDP-alpha-D-galactose (R00291, EC 5.1.3.2). Catalysed by UDP-glucose 4-epimerase: KPNIH10_08010.
- D-Glucose 1-phosphate => ADP-glucose. ATP + D-Glucose 1-phosphate <=> Diphosphate + ADP-glucose (R00948, EC 2.7.7.27). Catalysed by glucose-1-phosphate adenylyltransferase: glgC (KPNIH10_24640).
- alpha-D-Glucose 6-phosphate <=> D-Fructose 6-phosphate (R13199, EC 5.3.1.9). Catalysed by glucose-6-phosphate isomerase: pgi (KPNIH10_01345).
- D-Fructose => D-Fructose 6-phosphate. ATP + D-Fructose <=> ADP + D-Fructose 6-phosphate (R00760, EC 2.7.1.4). Catalysed by fructokinase: KPNIH10_05390, KPNIH10_06665, KPNIH10_20675.

Modules complete in this genome:
- CMP-KDO biosynthesis, ribulose-5P => CMP-KDO (M00063)
- ADP-LDmanHep biosynthesis, sedoheptulose-7P => ADP-LDmanHep (M00064)
- UDP-Glc biosynthesis, Glc => UDP-Glc (M00549)
- Und-P-alpha-L-Ara4N biosynthesis, UDP-Glc => UDP-L-Ara4FN => Und-P-alpha-L-Ara4N (M00761)
- UDP-Gal biosynthesis, Gal => UDP-Gal (M00554)
- dTDP-L-Rha biosynthesis, Glc-1P => dTDP-L-Rha (M00793)
- UDP-GlcNAc biosynthesis, prokaryotes, Fru-6P => UDP-GlcNAc (M00909)
- UDP-MurNAc biosynthesis, Fru-6P => UDP-MurNAc (M00995)
- UDP-GlcA/GalA biosynthesis, UDP-Glc => UDP-GlcA => UDP-GalA (M00999)
- UDP-ManNAcA biosynthesis, UDP-GlcNAc => UDP-ManNAcA (M01014)
- dTDP-D-Fuc4NAc biosynthesis, Glc-1P => dTDP-D-Fuc4NAc (M01025)
